Cardiolipin Biosynthesis CL(18:1(9Z)/22:5(7Z,10Z,13Z,16Z,19Z)/22:6(4Z,7Z,10Z,13Z,16Z,19Z)/18:1(11Z)) (SMP0079430, PW080446)

Organism: Bos taurus
Category: Metabolic

Summary:
Cardiolipin (CL) is an important component of the inner mitochondrial membrane where it constitutes about 20% of the total lipid composition. It is essential for the optimal function of numerous enzymes that are involved in mitochondrial energy metabolism. (Wikipedia) Cardiolipin biosynthesis occurs mainly in the mitochondria, but there also exists an alternative synthesis route for CDP-diacylglycerol that takes place in the endoplasmic reticulum. This second route may supplement this pathway. All membrane-localized enzymes are coloured dark green in the image. First, dihydroxyacetone phosphate (or glycerone phosphate) from glycolysis is used by the cytosolic enzyme glycerol-3-phosphate dehydrogenase [NAD(+)] to synthesize sn-glycerol 3-phosphate. Second, the mitochondrial outer membrane enzyme glycerol-3-phosphate acyltransferase esterifies an acyl-group to the sn-1 position of sn-glycerol 3-phosphate to form 1-acyl-sn-glycerol 3-phosphate (lysophosphatidic acid or LPA). Third, the enzyme 1-acyl-sn-glycerol-3-phosphate acyltransferase converts LPA into phosphatidic acid (PA or 1,2-diacyl-sn-glycerol 3-phosphate) by esterifying an acyl-group to the sn-2 position of the glycerol backbone. PA is then transferred to the inner mitochondrial membrane to continue cardiolipin synthesis. Fourth, magnesium-dependent phosphatidate cytidylyltransferase catalyzes the conversion of PA into CDP-diacylglycerol. Fifth, CDP-diacylglycerol--glycerol-3-phosphate 3-phosphatidyltransferase synthesizes phosphatidylglycerophosphate (PGP). Sixth, phosphatidylglycerophosphatase and protein-tyrosine phosphatase dephosphorylates PGP to form phosphatidylglycerol (PG). Last, cardiolipin synthase catalyzes the synthesis of cardiolipin by transferring a phosphatidyl group from a second CDP-diacylglycerol to PG. It requires a divalent metal cation cofactor.

Steps:
1. NADH + Dihydroxyacetone phosphate + Hydrogen Ion => NAD + Glycerol 3-phosphate; enzyme: Glycerol-3-phosphate dehydrogenase [NAD(+)], cytoplasmic (GPD1)
2. Oleoyl-CoA + Glycerol 3-phosphate => Coenzyme A + LPA(18:1(9Z)/0:0); enzyme: Dihydroxyacetone phosphate acyltransferase (GNPAT)
3. Clupanodonoyl-CoA + LPA(18:1(9Z)/0:0) => Coenzyme A + PA(18:1(9Z)/22:5(7Z,10Z,13Z,16Z,19Z)); enzyme: 1-acyl-sn-glycerol-3-phosphate acyltransferase delta (AGPAT4)
4. Transport: PA(18:1(9Z)/22:5(7Z,10Z,13Z,16Z,19Z)) [Mitochondrial Outer Membrane] => PA(18:1(9Z)/22:5(7Z,10Z,13Z,16Z,19Z)) [Mitochondrial Inner Membrane]
5. Cytidine triphosphate + PA(18:1(9Z)/22:5(7Z,10Z,13Z,16Z,19Z)) => CDP-DG(18:1(9Z)/22:5(7Z,10Z,13Z,16Z,19Z)) + Pyrophosphate; enzyme: Phosphatidate cytidylyltransferase 2 (CDS2); EC 2.7.7.41
6. CDP-DG(18:1(9Z)/22:5(7Z,10Z,13Z,16Z,19Z)) + Glycerol 3-phosphate => Cytidine monophosphate + PGP(18:1(9Z)/22:5(7Z,10Z,13Z,16Z,19Z)); enzyme: CDP-diacylglycerol--glycerol-3-phosphate 3-phosphatidyltransferase, mitochondrial (PGS1); EC 2.7.8.5
7. Water + PGP(18:1(9Z)/22:5(7Z,10Z,13Z,16Z,19Z)) => PG(18:1(9Z)/22:5(7Z,10Z,13Z,16Z,19Z)) + Phosphate; enzyme: Protein tyrosine phosphatase, mitochondrial 1 (PTPMT1)
8. CDP-DG(22:6(4Z,7Z,10Z,13Z,16Z,19Z)/18:1(11Z)) + PG(18:1(9Z)/22:5(7Z,10Z,13Z,16Z,19Z)) => Cytidine monophosphate + CL(18:1(9Z)/22:5(7Z,10Z,13Z,16Z,19Z)/22:6(4Z,7Z,10Z,13Z,16Z,19Z)/18:1(11Z)); enzyme: CRLS1 protein (CRLS1)

Linked pathways:
Glycolysis via Dihydroxyacetone phosphate

Proteins:
Glycerol-3-phosphate dehydrogenase [NAD(+)], cytoplasmic (GPD1, Q5EA88); Phosphatidate cytidylyltransferase 2 (CDS2, A0JNC1); Dihydroxyacetone phosphate acyltransferase (GNPAT, A4IF87); CDP-diacylglycerol--glycerol-3-phosphate 3-phosphatidyltransferase, mitochondrial (PGS1, Q2KJ28); CRLS1 protein (CRLS1, A5PJS7); Protein tyrosine phosphatase, mitochondrial 1 (PTPMT1, Q2NKZ7); 1-acyl-sn-glycerol-3-phosphate acyltransferase delta (AGPAT4, Q5E9R2)

Metabolites:
CDP-DG(18:1(9Z)/22:5(7Z,10Z,13Z,16Z,19Z)); CDP-DG(22:6(4Z,7Z,10Z,13Z,16Z,19Z)/18:1(11Z)); CL(18:1(9Z)/22:5(7Z,10Z,13Z,16Z,19Z)/22:6(4Z,7Z,10Z,13Z,16Z,19Z)/18:1(11Z)); Clupanodonoyl-CoA; Coenzyme A; Cytidine monophosphate; Cytidine triphosphate; Dihydroxyacetone phosphate; Glycerol 3-phosphate; Hydrogen Ion; LPA(18:1(9Z)/0:0); NAD; NADH; Oleoyl-CoA; PA(18:1(9Z)/22:5(7Z,10Z,13Z,16Z,19Z)); PG(18:1(9Z)/22:5(7Z,10Z,13Z,16Z,19Z)); PGP(18:1(9Z)/22:5(7Z,10Z,13Z,16Z,19Z)); Phosphate; Pyrophosphate; Water